One subsystem of GintestinalisAssemblageBGS_B (maureencarey/paradigm), a genome-scale metabolic model of an organism or community that the file does not name: 12 reactions and 5 genes.
The model file names no subsystems; reactions are grouped by the subsystem or pathway that their identifiers have in BiGG, VMH, KEGG or MetaCyc, so a group may be only a fragment of its pathway.

1. Fatty acid  CoA ligase  Iso C140
   ATP + CoA + Fatty acid (Iso-C14:0) → AMP + Iso C140 CoA + Diphosphate  (cytosol)
   Genes: GSB_15063-t26_1-p1 or GSB_9062-t26_1-p1

2. Fatty acid  CoA ligase  anteiso C150
   ATP + CoA + Fatty acid (Anteiso-C15:0) → AMP + Anteiso C150 CoA + Diphosphate  (cytosol)
   Genes: GSB_15063-t26_1-p1 or GSB_9062-t26_1-p1

3. Fatty acid  CoA ligase  Iso C160
   ATP + CoA + Fatty acid (iso-C16:0) → AMP + Iso C160 CoA + Diphosphate  (cytosol)
   Genes: GSB_15063-t26_1-p1 or GSB_9062-t26_1-p1

4. Fatty acid  CoA ligase  Iso C170
   ATP + CoA + Fatty acid (Iso-C17:0) → AMP + Iso C170 CoA + Diphosphate  (cytosol)
   Genes: GSB_15063-t26_1-p1 or GSB_9062-t26_1-p1

5. Fatty acid  CoA ligase  anteiso C170
   ATP + CoA + Fatty acid (Anteiso-C17:0) → AMP + Anteiso C170 CoA + Diphosphate  (cytosol)
   Genes: GSB_15063-t26_1-p1 or GSB_9062-t26_1-p1

6. Phosphatidate cytidylyltransferase
   0.01 1 2 diacyl sn glycerol 3 phosphate + CTP + H+ → 0.01 CDPdiacylglycerol B subtilis + Diphosphate  (cytosol)
   Genes: GSB_151415-t26_1-p1

7. CDPdiacylglycerolsn glycerol 3 phosphate 3 phosphatidyltransferase
   0.01 CDPdiacylglycerol B subtilis + Glycerol 3-phosphate → CMP + H+ + 0.01 Phosphatidylglycerophosphate B subtilis  (cytosol)
   Genes: GSB_7259-t26_1-p1

8. Fatty acid  CoA ligase  anteiso C171
   ATP + CoA + Fatty acid (Anteiso-C17:1) → AMP + Anteiso C171 CoA + Diphosphate  (cytosol)
   Genes: GSB_15063-t26_1-p1 or GSB_9062-t26_1-p1

9. Fatty acid  CoA ligase  Iso C161
   ATP + CoA + Fatty acid (Iso-C16:1) → AMP + Iso C161 CoA + Diphosphate  (cytosol)
   Genes: GSB_15063-t26_1-p1 or GSB_9062-t26_1-p1

10. Fatty acid  CoA ligase  Iso C150
   ATP + CoA + Fatty acid (Iso-C15:0) → AMP + Iso C150 CoA + Diphosphate  (cytosol)
   Genes: GSB_15063-t26_1-p1 or GSB_9062-t26_1-p1

11. Fatty acid  CoA ligase  Iso C171
   ATP + CoA + Fatty acid (Iso-C17:1) → AMP + Iso C171 CoA + Diphosphate  (cytosol)
   Genes: GSB_15063-t26_1-p1 or GSB_9062-t26_1-p1

12. Phosphatidylserine decarboxylase
   0.01 Phosphatidylserine B subtilis → CO2 + 0.01 Phosphatidylethanolamine B subtilis  (cytosol)
   Genes: GSB_151020-t26_1-p1

Subsystem: Lipids